Cardiolipin Biosynthesis CL(20:2(11Z,14Z)/16:1(9Z)/20:5(5Z,8Z,11Z,14Z,17Z)/16:0) (PW237896)

Organism: Homo sapiens
Category: Metabolic

Description:
Cardiolipin (CL) is an important component of the inner mitochondrial membrane where it constitutes about 20% of the total lipid composition. It is essential for the optimal function of numerous enzymes that are involved in mitochondrial energy metabolism (Wikipedia). Cardiolipin biosynthesis occurs mainly in the mitochondria, but there also exists an alternative synthesis route for CDP-diacylglycerol that takes place in the endoplasmic reticulum. This second route may supplement this pathway. All membrane-localized enzymes are coloured dark green in the image. First, dihydroxyacetone phosphate (or glycerone phosphate) from glycolysis is used by the cytosolic enzyme glycerol-3-phosphate dehydrogenase [NAD(+)] to synthesize sn-glycerol 3-phosphate. Second, the mitochondrial outer membrane enzyme glycerol-3-phosphate acyltransferase esterifies an acyl-group to the sn-1 position of sn-glycerol 3-phosphate to form 1-acyl-sn-glycerol 3-phosphate (lysophosphatidic acid or LPA). Third, the enzyme 1-acyl-sn-glycerol-3-phosphate acyltransferase converts LPA into phosphatidic acid (PA or 1,2-diacyl-sn-glycerol 3-phosphate) by esterifying an acyl-group to the sn-2 position of the glycerol backbone. PA is then transferred to the inner mitochondrial membrane to continue cardiolipin synthesis. Fourth, magnesium-dependent phosphatidate cytidylyltransferase catalyzes the conversion of PA into CDP-diacylglycerol. Fifth, CDP-diacylglycerol--glycerol-3-phosphate 3-phosphatidyltransferase synthesizes phosphatidylglycerophosphate (PGP). Sixth, phosphatidylglycerophosphatase and protein-tyrosine phosphatase dephosphorylates PGP to form phosphatidylglycerol (PG). Last, cardiolipin synthase catalyzes the synthesis of cardiolipin by transferring a phosphatidyl group from a second CDP-diacylglycerol to PG. It requires a divalent metal cation cofactor.

Reactions among these elements:
1. Dihydroxyacetone phosphate + NADH => Glycerol 3-phosphate + NAD; enzyme: Glycerol-3-phosphate dehydrogenase [NAD(+)], cytoplasmic (GPD1)
2. Eicosadienoyl-CoA + Glycerol 3-phosphate => Coenzyme A + LysoPA(20:2(11Z,14Z)/0:0); enzyme: Glycerol-3-phosphate acyltransferase (GPAM)

Proteins:
Glycerol-3-phosphate dehydrogenase [NAD(+)], cytoplasmic (GPD1, P21695); 1-Acyl-sn-glycerol-3-phosphate acyltransferase epsilon (AGPAT5, Q9NUQ2); Phosphatidate cytidylyltransferase 2 (CDS2, O95674); CDP-diacylglycerol--glycerol-3-phosphate 3-phosphatidyltransferase, mitochondrial (PGS1, Q32NB8); Phosphatidylglycerophosphatase and protein-tyrosine phosphatase 1 (PTPMT1, Q8WUK0); Cardiolipin synthase (CRLS1, Q9UJA2); Glycerol-3-phosphate acyltransferase

Genes in the diagram:
GPAM

Metabolites:
Coenzyme A; Cytidine monophosphate; Cytidine triphosphate; Dihydroxyacetone phosphate; Eicosadienoyl-CoA; Glycerol 3-phosphate; Hydrogen Ion; LysoPA(20:2(11Z,14Z)/0:0); NAD; NADH; PA(20:2(11Z,14Z)/16:1(9Z)); Palmitoleyl-CoA; PG(16:0/16:0); Phosphate; Pyrophosphate; Water

References:
PMID 16678169, PMID 21173190, PMID 22409430, PMID 18238778